# Cardiolipin Biosynthesis CL(22:6(4Z,7Z,10Z,13Z,16Z,19Z)/18:1(9Z)/18:0/18:2(9Z,12Z)) (SMP0701368)

Organism: Rattus norvegicus
Category: Metabolite Pathway / Metabolic
Propagated by homology from SMP02416

## Description
Cardiolipin (CL) is an important component of the inner mitochondrial membrane where it constitutes about 20% of the total lipid composition. It is essential for the optimal function of numerous enzymes that are involved in mitochondrial energy metabolism (Wikipedia). Cardiolipin biosynthesis occurs mainly in the mitochondria, but there also exists an alternative synthesis route for CDP-diacylglycerol that takes place in the endoplasmic reticulum. This second route may supplement this pathway. All membrane-localized enzymes are coloured dark green in the image. First, dihydroxyacetone phosphate (or glycerone phosphate) from glycolysis is used by the cytosolic enzyme glycerol-3-phosphate dehydrogenase [NAD(+)] to synthesize sn-glycerol 3-phosphate. Second, the mitochondrial outer membrane enzyme glycerol-3-phosphate acyltransferase esterifies an acyl-group to the sn-1 position of sn-glycerol 3-phosphate to form 1-acyl-sn-glycerol 3-phosphate (lysophosphatidic acid or LPA). Third, the enzyme 1-acyl-sn-glycerol-3-phosphate acyltransferase converts LPA into phosphatidic acid (PA or 1,2-diacyl-sn-glycerol 3-phosphate) by esterifying an acyl-group to the sn-2 position of the glycerol backbone. PA is then transferred to the inner mitochondrial membrane to continue cardiolipin synthesis. Fourth, magnesium-dependent phosphatidate cytidylyltransferase catalyzes the conversion of PA into CDP-diacylglycerol. Fifth, CDP-diacylglycerol--glycerol-3-phosphate 3-phosphatidyltransferase synthesizes phosphatidylglycerophosphate (PGP). Sixth, phosphatidylglycerophosphatase and protein-tyrosine phosphatase dephosphorylates PGP to form phosphatidylglycerol (PG). Last, cardiolipin synthase catalyzes the synthesis of cardiolipin by transferring a phosphatidyl group from a second CDP-diacylglycerol to PG. It requires a divalent metal cation cofactor.

## References
PMID 15057822, PMID 22673903, PMID 15489334, PMID 15632090